L-phenylalanine degradation VI (Stickland reaction) in an organism or community that the file does not name
Subsystem of Borkfalkia_sp904373255_corn_gapFilled_adapted (ParkinsonLab/Chicken_microbiome), a genome-scale metabolic model of an organism or community that the file does not name. It holds 3 reactions and 1 gene.

1. L-Tryptophan:2-oxoglutarate aminotransferase (rxn00483_c0), EC 2.6.1.1, 2.6.1.57, 2.6.1.27
   2-Oxoglutarate + L-Tryptophan ⇌ L-Glutamate + Indolepyruvate  (cytosol)
   Genes: k141_154_991_8
   KEGG R00684; MetaNetX MNXR104947

2. L-Phenylalanine:2-oxoglutarate aminotransferase (rxn00493_c0), EC 2.6.1.1, 2.6.1.57, 2.6.1.27
   2-Oxoglutarate + L-Phenylalanine ⇌ L-Glutamate + Phenylpyruvate  (cytosol)
   Genes: k141_154_991_8
   MetaNetX MNXR102631

3. 5-Hydroxy-L-tryptophan:2-oxoglutarate aminotransferase (rxn01947_c0), EC 2.6.1.1, 2.6.1.57, 2.6.1.27
   2-Oxoglutarate + 5-Hydroxy-L-tryptophan ⇌ L-Glutamate + 5-Hydroxyindolepyruvate  (cytosol)
   Genes: k141_154_991_8
   MetaNetX MNXR107675